SRR9219861.asm1 (Gibbons-Lab/2021_microbiome_course_data): Pentose phosphate pathway
Organism: an organism or community that the file does not name
15 reactions and 27 genes.
The model file names no subsystems; reactions are grouped by the subsystem or pathway that their identifiers have in BiGG, VMH, KEGG or MetaCyc, so a group may be only a fragment of its pathway.

1. Glucose 6-phosphate dehydrogenase, EC 1.1.1.363, 1.1.1.49
   D-Glucose 6-phosphate + Nicotinamide adenine dinucleotide phosphate <-> 6-phospho-D-glucono-1,5-lactone + H+ + Nicotinamide adenine dinucleotide phosphate - reduced  (cytosol)
   Genes: k141_113_159

2. 6-phosphogluconolactonase, EC 3.1.1.31
   6-phospho-D-glucono-1,5-lactone + H2O -> 6-Phospho-D-gluconate + H+  (cytosol)
   Genes: k141_113_159 or k141_268_32 or k141_286_19

3. 6-phosphogluconate dehydratase, EC 4.2.1.12
   6-Phospho-D-gluconate -> 2-Dehydro-3-deoxy-D-gluconate 6-phosphate + H2O  (cytosol)
   Genes: k141_113_158 or k141_252_45 or k141_90_7

4. 2-dehydro-3-deoxy-phosphogluconate aldolase, EC 4.1.2.14, 4.1.2.55
   2-Dehydro-3-deoxy-D-gluconate 6-phosphate -> Glyceraldehyde 3-phosphate + Pyruvate  (cytosol)
   Genes: k141_113_157 or k141_243_16

5. Transaldolase, EC 2.2.1.2
   Glyceraldehyde 3-phosphate + Sedoheptulose 7-phosphate <-> D-Erythrose 4-phosphate + D-Fructose 6-phosphate  (cytosol)
   Genes: k141_153_2 or k141_156_5 or k141_3_52

6. Sedoheptulose 1,7-bisphosphate D-glyceraldehyde-3-phosphate-lyase, EC 4.1.2.13
   Sedoheptulose 1,7-bisphosphate <-> Dihydroxyacetone phosphate + D-Erythrose 4-phosphate  (cytosol)
   Genes: k141_173_13 or k141_245_3 or k141_289_7 or k141_81_41

7. Transketolase, EC 2.2.1.1
   D-Erythrose 4-phosphate + D-Xylulose 5-phosphate <-> D-Fructose 6-phosphate + Glyceraldehyde 3-phosphate  (cytosol)
   Genes: k141_156_6 or k141_19_43

8. Transketolase, EC 2.2.1.1
   Alpha-D-Ribose 5-phosphate + D-Xylulose 5-phosphate <-> Glyceraldehyde 3-phosphate + Sedoheptulose 7-phosphate  (cytosol)
   Genes: k141_156_6 or k141_19_43

9. Phosphofructokinase (s7p), EC 2.7.1.11
   ATP + Sedoheptulose 7-phosphate -> ADP + H+ + Sedoheptulose 1,7-bisphosphate  (cytosol)
   Genes: k141_3_18

10. Sedoheptulose-bisphosphatase, EC 3.1.3.11, 3.1.3.37
   H2O + Sedoheptulose 1,7-bisphosphate -> Phosphate + Sedoheptulose 7-phosphate  (cytosol)
   Genes: k141_3_27

11. Phosphogluconate dehydrogenase, EC 1.1.1.351, 1.1.1.44
   6-Phospho-D-gluconate + Nicotinamide adenine dinucleotide phosphate -> CO2 + Nicotinamide adenine dinucleotide phosphate - reduced + D-Ribulose 5-phosphate  (cytosol)
   Genes: k141_193_62 or k141_81_27

12. Ribulose 5-phosphate 3-epimerase, EC 5.1.3.1
   D-Ribulose 5-phosphate <-> D-Xylulose 5-phosphate  (cytosol)
   Genes: k141_184_171 or k141_184_43 or k141_49_116

13. Ribose-5-phosphate isomerase, EC 5.3.1.6
   Alpha-D-Ribose 5-phosphate <-> D-Ribulose 5-phosphate  (cytosol)
   Genes: k141_132_13 or k141_49_110

14. Glucose 6 phosphate isomerase, EC 5.1.3.15, 5.3.1.9
   D-Glucose 6-phosphate <-> Beta D glucose 6 phosphate  (cytosol)
   Genes: k141_257_2

15. Beta-D-Glucose-6-phosphate NADP+ 1-oxoreductase, EC 1.1.1.363, 1.1.1.49
   Beta D glucose 6 phosphate + Nicotinamide adenine dinucleotide phosphate -> 6-phospho-D-glucono-1,5-lactone + H+ + Nicotinamide adenine dinucleotide phosphate - reduced  (cytosol)
   Genes: k141_113_159